Lactose and Galactose Uptake and Utilization in Streptococcus pneumoniae R6
Subsystem of Streptococcus_pneumoniae_R6_SEED_model (yw595/SEED), a genome-scale metabolic model of Streptococcus pneumoniae R6. It holds 7 reactions and 10 genes.

- H2O + LACT <=> D-Glucose + Galactose in the cytosol. Lactose galactohydrolase (EC 3.2.1.23), encoded by peg.565.
- D-Glucose <=> beta-D-Glucose in the cytosol. alpha-D-Glucose 1-epimerase (EC 5.1.3.3), encoded by peg.65.
- H2O + Lactose-6-phosphate <=> beta-D-Glucose + 6-Phospho-D-galactose in the cytosol. Lactose 6-phosphate 6-phosphogalactohydrolase (EC 3.2.1.85), encoded by (peg.1068) or (peg.424).
- 6-Phospho-D-galactose <=> D-Tagatose 6-phosphate in the cytosol. D-Galactose 6-phosphate ketol-isomerase (EC 5.3.1.26), encoded by peg.1074 and peg.1075.
- ATP + Galactose <=> ADP + D-Galactose 1-phosphate in the cytosol. ATP:D-galactose 1-phosphotransferase (EC 2.7.1.6), encoded by peg.1666.
- UTP + D-Galactose 1-phosphate <=> PPi + UDP-galactose in the cytosol. UTP:alpha-D-hexose-1-phosphate uridylyltransferase (EC 2.7.7.10), encoded by (peg.1646) or (peg.1665).
- D-Tagatose 1,6-biphosphate <=> Glycerone-phosphate + Glyceraldehyde3-phosphate in the cytosol. D-Tagatose 1,6-bisphosphate triosephosphate lyase (EC 4.1.2.40), encoded by peg.1072.